A1R12 (sirno/misosoup): 4 hydroxyphenylacetate catabolism
Organism: an organism or community that the file does not name
5 reactions and 1 gene.
The model file names no subsystems; reactions are grouped by the subsystem or pathway that their identifiers have in BiGG, VMH, KEGG or MetaCyc, so a group may be only a fragment of its pathway.

reaction | equation | compartment | EC | gene rule | PMID
4 hydroxyphenylacetate 3 monooxygenase FADH2 | Flavin adenine dinucleotide reduced + O2 + 4-Hydroxyphenylacetate -> Flavin adenine dinucleotide oxidized + H2O + 3-4-Dihydroxyphenylacetate | cytosol | 1.14.14.9 | - | -
3 4 dihydroxyphenylacetate 2 3 dioxygenase | O2 + 3-4-Dihydroxyphenylacetate -> H+ + 2-Hydroxy-5-carboxymethylmuconate-Semialdehyde | cytosol | 1.13.11.15 | - | -
5 carboxy 2 oxohept 3 enedioate decarboxylation | H+ + 5-Carboxy-2-oxohept-3-enedioate -> CO2 + 2-Hydroxyhepta-2-4-dienedioate | cytosol | - | SEED_fig_6666666_304712_peg_269 | -
2hh24dd hydratase | H2O + 2-Hydroxyhepta-2-4-dienedioate -> 4-Hydroxy-2-ketopimelate | cytosol | - | - | -
4h2kpi Lyase | 4-Hydroxy-2-ketopimelate -> Pyruvate + Succinic semialdehyde | cytosol | 4.1.2.52 | - | -